210007.7 (emmamglass/PATHGENN): Selenocompound metabolism
Organism: Streptococcus mutans UA159
8 reactions and 22 genes.
The model file names no subsystems; reactions are grouped by the subsystem or pathway that their identifiers have in BiGG, VMH, KEGG or MetaCyc, so a group may be only a fragment of its pathway.
Identifiers like gao:A2G06_08380 are KEGG genes, often of other species, which seem to stand in for this genome's matching genes.

1. ATP:selenate adenylyltransferase (rxn23129_c), EC 2.7.7.4
   Selenate + ATP ⇌ Adenylylselenate + PPi  (cytosol)
   Genes: gao:A2G06_08380 or fer:FNB15_04195 or bvl:BF3285c1_0489 or gur:Gura_3828 or gdj:Gdia_3126

2. Hydrogen selenide:NADP+ oxidoreductase (rxn32752_c), EC 1.8.1.-, 1.8.1.9
   Selenite + 3 NADPH + 4 H+ ⇌ Selenide + 3 H2O + 3 NADP  (cytosol)
   Genes: taci:TDSAC_0959 or cln:UPTC3659_1133 or hcv:FTV88_2844 or ran:Riean_0106 or smu:SMU_463 or bprc:D521_1445 or lfs:HFV01_06515

3. CHLREDRAFT_179884 aminotransferase-like protein [SP:A8JGE3_CHLRE] (rxn34306_c), EC 4.4.1.16
   Selenocysteine + AH2 ⇌ L-Alanine + Selenide + A  (cytosol)
   Genes: rvi:RVIR1_05940 or cuj:CUL131002_1183c or smu:SMU_249

4. methaneselenol:NADP+ oxidoreductase (rxn16213_c), EC 1.8.1.9
   Methylselenic acid + 2 NADPH + 3 H+ ⇌ Methaneselenol + 2 H2O + 2 NADP  (cytosol)
   Genes: taci:TDSAC_0959 or cln:UPTC3659_1133 or hcv:FTV88_2844 or ran:Riean_0106 or smu:SMU_463 or bprc:D521_1445 or lfs:HFV01_06515

5. O-phosphorylhomoserine phosphate-lyase (adding selenocysteine) (rxn31264_c), EC 2.5.1.48
   O-Phosphorylhomoserine + Selenocysteine ⇌ Selenocystathionine + Phosphate  (cytosol)
   Genes: smu:SMU_1675

6. Selenocystathionine L-homocysteine-lyase (deaminating) (rxn03379_c), EC 4.4.1.8
   H2O + Selenocystathionine ⇌ NH3 + Pyruvate + Selenohomocysteine  (cytosol)
   Genes: fpe:Ferpe_0257 or smu:SMU_1674

7. 5-methyltetrahydropteroyltri-L-glutamate:L-selenohomocysteine Se-methyltransferase (rxn16206_c), EC 2.1.1.13, 2.1.1.14
   Selenohomocysteine + 5-Methyltetrahydropteroyltri-L-glutamate ⇌ Selenomethionine + Tetrahydropteroyltri-L-glutamate  (cytosol)
   Genes: smut:SMUGS5_06640 or smu:SMU_873 or daa:AKL17_2636

8. Selenomethionine:tRNAMet ligase (AMP-forming) (rxn06781_c), EC 6.1.1.10
   ATP + 2 H+ + Selenomethionine + tRNA(Met) ⇌ Selenomethionyl-tRNA(Met) + PPi + AMP  (cytosol)
   Genes: smu:SMU_1639

Genes: gao:A2G06_08380, fer:FNB15_04195, bvl:BF3285c1_0489, gur:Gura_3828, gdj:Gdia_3126, smut:SMUGS5_06640, smu:SMU_873, daa:AKL17_2636, taci:TDSAC_0959, cln:UPTC3659_1133, hcv:FTV88_2844, ran:Riean_0106, smu:SMU_463, bprc:D521_1445, lfs:HFV01_06515, rvi:RVIR1_05940, cuj:CUL131002_1183c, smu:SMU_249, smu:SMU_1675, fpe:Ferpe_0257, smu:SMU_1674, smu:SMU_1639